Gut microbiome atlas model msp_0985: Biosynthesis of unsaturated fatty acids
Organism: [Mycoplasma] sp. CAG:472 (metagenomic species pangenome msp_0985)
6 reactions.
The model file names no subsystems; reactions are grouped by the subsystem or pathway that their identifiers have in BiGG, VMH, KEGG or MetaCyc, so a group may be only a fragment of its pathway.

1. rxn07573, EC 1.1.1.-
   NADPH + H+ + 3-Oxostearoyl-CoA → NADP + 3-Hydroxystearoyl-CoA  (cytosol)

2. fatty-acid-CoA thioesterase (octadecanoate), EC 3.1.2.2
   H2O + strcoa → CoA + H+ + ocdca  (cytosol)

3. Oleoyl-CoA hydrolase, EC 3.1.2.2
   H2O + Oleoyl-CoA → CoA + H+ + Oleate  (cytosol)

4. Linoleoyl-CoA hydrolase, EC 3.1.2.2
   H2O + Linoleoyl-CoA → CoA + H+ + Linoleate  (cytosol)

5. rxn11713, EC 3.1.2.2
   H2O + alpha-Linolenoyl-CoA → CoA + H+ + Linolenate  (cytosol)

6. rxn11716, EC 3.1.2.2
   H2O + gamma-Linolenoyl-CoA → CoA + H+ + Gamolenic acid  (cytosol)